One subsystem of workspaceFinalTests12thSep (franciscozorrilla/Chalmers-iGEM2018), a genome-scale metabolic model of an organism or community that the file does not name: 48 reactions and 12 genes.

reaction | equation | compartment | EC | gene rule | PMID
HMR 3053 | 12,15,18,21-tetracosatetraenoyl-CoA + 11 CoA + 11 H2O + 11 NAD+ + 7 O2 -> 12 acetyl-CoA + 11 H+ + 7 H2O2 + 11 NADH | system | - | - | -
HMR 3054 | (9Z,12Z,15Z,18Z,21Z)-tetracosapentaenoyl-CoA + 11 CoA + 11 H2O + 11 NAD+ + 6 O2 -> 12 acetyl-CoA + 11 H+ + 6 H2O2 + 11 NADH | system | - | - | -
HMR 3055 | (9Z,12Z,15Z,18Z)-tetracosatetraenoyl-CoA + 11 CoA + 11 H2O + 11 NAD+ + 11 O2 -> 12 acetyl-CoA + 3 H+ + 11 H2O2 + 11 NADH | system | - | - | -
Acyl Coenzyme A Oxidase | hexacosanoyl-CoA + O2 -> (2E)-hexacosenoyl-CoA + H2O2 | system | 1.3.3.6 | ACOX3 or ACOX1 | -
Enoyl Coenzyme A Hydratase | (2E)-hexacosenoyl-CoA + H2O -> 3-hydroxyhexacosanoyl-CoA | system | 4.2.1.17 | EHHADH | -
3-Hydroxyacyl Coenzyme A Dehydrogenase | 3-hydroxyhexacosanoyl-CoA + NAD+ -> 3-oxohexacosanoyl-CoA + H+ + NADH | system | 1.1.1.35, 1.1.1.211 | EHHADH or HSD17B4 | -
HMR_3060 | 3-oxohexacosanoyl-CoA + CoA -> acetyl-CoA + tetracosanoyl-CoA | system | 2.3.1.16 | ACAA1 or MYO5B | -
Acyl Coenzyme A Oxidase | O2 + tetracosanoyl-CoA -> (2E)-tetracosenoyl-CoA + H2O2 | system | 1.3.3.6 | ACOX3 or ACOX1 | -
Enoyl Coenzyme A Hydratase | (2E)-tetracosenoyl-CoA + H2O -> 3-hydroxytetracosanoyl-CoA | system | 4.2.1.17 | EHHADH | -
3-Hydroxyacyl Coenzyme A Dehydrogenase | 3-hydroxytetracosanoyl-CoA + NAD+ -> 3-oxotetracosanoyl-CoA + H+ + NADH | system | 1.1.1.35, 1.1.1.211 | EHHADH or HSD17B4 | -
Acetyl Coenzyme A C-Acyltransferase | 3-oxotetracosanoyl-CoA + CoA -> acetyl-CoA + docosanoyl-CoA | system | 2.3.1.16 | ACAA1 or MYO5B | -
Acyl Coenzyme A Oxidase | docosanoyl-CoA + O2 -> (2E)-docosenoyl-CoA + H2O2 | system | 1.3.3.6 | ACOX3 or ACOX1 | -
Enoyl Coenzyme A Hydratase | (2E)-docosenoyl-CoA + H2O -> 3-hydroxydocosanoyl-CoA | system | 4.2.1.17 | HADHA or ECHS1 or EHHADH | -
3-Hydroxyacyl Coenzyme A Dehydrogenase | 3-hydroxydocosanoyl-CoA + NAD+ -> 3-oxodocosanoyl-CoA + H+ + NADH | system | 1.1.1.211, 1.1.1.35 | EHHADH or HSD17B4 or HSD17B10 or HADHA or HADH | -
Acetyl Coenzyme A C-Acyltransferase | 3-oxodocosanoyl-CoA + CoA -> acetyl-CoA + eicosanoyl-CoA | system | 1.1.1.211, 2.3.1.16 | ACAA1 or MYO5B or HADHA or HADHB or ACAA2 | -
Acyl Coenzyme A Oxidase | eicosanoyl-CoA + O2 -> (2E)-eicosenoyl-CoA + H2O2 | system | 1.3.3.6 | ACOX3 or ACOX1 | -
Enoyl Coenzyme A Hydratase | (2E)-eicosenoyl-CoA + H2O -> 3-hydroxyeicosanoyl-CoA | system | 4.2.1.17 | HADHA or ECHS1 or EHHADH | -
3-Hydroxyacyl Coenzyme A Dehydrogenase | 3-hydroxyeicosanoyl-CoA + NAD+ -> 3-oxoeicosanoyl-CoA + H+ + NADH | system | 1.1.1.211, 1.1.1.35 | EHHADH or HSD17B4 or HSD17B10 or HADHA or HADH | -
Acetyl Coenzyme A C-Acyltransferase | 3-oxoeicosanoyl-CoA + CoA -> acetyl-CoA + stearoyl-CoA | system | 1.1.1.211, 2.3.1.16 | ACAA1 or MYO5B or HADHA or HADHB or ACAA2 | -
HMR_3074 | O2 + stearoyl-CoA -> (2E)-octadecenoyl-CoA + H2O2 | system | 1.3.3.6 | ACOX3 or ACOX1 | -
Enoyl Coenzyme A Hydratase | (2E)-octadecenoyl-CoA + H2O -> 3-hydroxyoctadecanoyl-CoA | system | 4.2.1.17 | HADHA or ECHS1 or EHHADH | -
3-Hydroxyacyl Coenzyme A Dehydrogenase | 3-hydroxyoctadecanoyl-CoA + NAD+ -> 3-oxooctadecanoyl-CoA + H+ + NADH | system | 1.1.1.211, 1.1.1.35 | EHHADH or HSD17B4 or HSD17B10 or HADHA or HADH | -
HMR_3077 | 3-oxooctadecanoyl-CoA + CoA -> acetyl-CoA + palmitoyl-CoA | system | 1.1.1.211, 2.3.1.16 | ACAA1 or MYO5B or HADHA or HADHB or ACAA2 | -
HMR_3078 | O2 + palmitoyl-CoA -> (2E)-hexadecenoyl-CoA + H2O2 | system | 1.3.3.6 | ACOX3 or ACOX1 | -
HMR_3079 | (2E)-hexadecenoyl-CoA + H2O -> (S)-3-hydroxyhexadecanoyl-CoA | system | 4.2.1.17 | HADHA or ECHS1 or EHHADH | -
HMR_3080 | (S)-3-hydroxyhexadecanoyl-CoA + NAD+ -> 3-oxopalmitoyl-CoA + H+ + NADH | system | 1.1.1.211, 1.1.1.35 | EHHADH or HSD17B4 or HSD17B10 or HADHA or HADH | -
HMR_3081 | 3-oxopalmitoyl-CoA + CoA -> acetyl-CoA + myristoyl-CoA | system | 1.1.1.211, 2.3.1.16 | ACAA1 or MYO5B or HADHA or HADHB or ACAA2 | -
HMR_3082 | myristoyl-CoA + O2 -> (2E)-tetradecenoyl-CoA + H2O2 | system | 1.3.3.6 | ACOX3 or ACOX1 | -
HMR_3083 | (2E)-tetradecenoyl-CoA + H2O -> (S)-3-hydroxytetradecanoyl-CoA | system | 4.2.1.17 | HADHA or ECHS1 or EHHADH | -
HMR_3084 | (S)-3-hydroxytetradecanoyl-CoA + NAD+ -> 3-oxotetradecanoyl-CoA + H+ + NADH | system | 1.1.1.211, 1.1.1.35 | EHHADH or HSD17B4 or HSD17B10 or HADHA or HADH | -
HMR_3085 | 3-oxotetradecanoyl-CoA + CoA -> acetyl-CoA + lauroyl-CoA | system | 1.1.1.211, 2.3.1.16 | ACAA1 or MYO5B or HADHA or HADHB or ACAA2 | -
HMR_3086 | lauroyl-CoA + O2 -> (2E)-dodecenoyl-CoA + H2O2 | system | 1.3.3.6 | ACOX3 or ACOX1 | -
HMR_3087 | (2E)-dodecenoyl-CoA + H2O -> (S)-3-hydroxydodecanoyl-CoA | system | 4.2.1.17 | HADHA or ECHS1 or EHHADH | -
HMR_3088 | (S)-3-hydroxydodecanoyl-CoA + NAD+ -> 3-oxododecanoyl-CoA + H+ + NADH | system | 1.1.1.211, 1.1.1.35 | EHHADH or HSD17B4 or HSD17B10 or HADHA or HADH | -
HMR_3089 | 3-oxododecanoyl-CoA + CoA -> acetyl-CoA + decanoyl-CoA | system | 1.1.1.211, 2.3.1.16 | ACAA1 or MYO5B or HADHA or HADHB or ACAA2 | -
HMR_3090 | decanoyl-CoA + O2 -> (2E)-decenoyl-CoA + H2O2 | system | 1.3.3.6 | ACOX3 or ACOX1 | -
HMR_3091 | (2E)-decenoyl-CoA + H2O -> (S)-hydroxydecanoyl-CoA | system | 4.2.1.17 | HADHA or ECHS1 or EHHADH | -
HMR_3092 | (S)-hydroxydecanoyl-CoA + NAD+ -> 3-oxodecanoyl-CoA + H+ + NADH | system | 1.1.1.211, 1.1.1.35 | EHHADH or HSD17B4 or HSD17B10 or HADHA or HADH | -
HMR_3093 | 3-oxodecanoyl-CoA + CoA -> acetyl-CoA + octanoyl-CoA | system | 1.1.1.211, 2.3.1.16 | ACAA1 or MYO5B or HADHA or HADHB or ACAA2 | -
Acyl Coenzyme A Oxidase | O2 + octanoyl-CoA -> (2E)-octenoyl-CoA + H2O2 | system | 1.3.3.6 | ACOX3 or ACOX1 | -
Enoyl Coenzyme A Hydratase | (2E)-octenoyl-CoA + H2O -> (S)-hydroxyoctanoyl-CoA | system | 4.2.1.17 | HADHA or ECHS1 or EHHADH | -
3-Hydroxyacyl Coenzyme A Dehydrogenase | (S)-hydroxyoctanoyl-CoA + NAD+ -> 3-oxooctanoyl-CoA + H+ + NADH | system | 1.1.1.211, 1.1.1.35 | EHHADH or HSD17B4 or HSD17B10 or HADHA or HADH | -
Acetyl Coenzyme A C-Acyltransferase | 3-oxooctanoyl-CoA + CoA -> acetyl-CoA + hexanoyl-CoA | system | 1.1.1.211, 2.3.1.16 | ACAA1 or MYO5B or HADHA or HADHB or ACAA2 | -
Acyl Coenzyme A Oxidase | hexanoyl-CoA + O2 -> (2E)-hexenoyl-CoA + H2O2 | system | 1.3.3.6 | ACOX3 or ACOX1 | -
Enoyl Coenzyme A Hydratase | (2E)-hexenoyl-CoA + H2O -> (S)-hydroxyhexanoyl-CoA | system | 4.2.1.17 | HADHA or ECHS1 or EHHADH | -
3-Hydroxyacyl Coenzyme A Dehydrogenase | (S)-hydroxyhexanoyl-CoA + NAD+ -> 3-oxohexanoyl-CoA + H+ + NADH | system | 1.1.1.211, 1.1.1.35 | EHHADH or HSD17B4 or HSD17B10 or HADHA or HADH | -
Acetyl Coenzyme A C-Acyltransferase | 3-oxohexanoyl-CoA + CoA -> acetyl-CoA + butyryl-CoA | system | 1.1.1.211, 2.3.1.16 | ACAA1 or MYO5B or HADHA or HADHB or ACAA2 | -
Acyl Coenzyme A Oxidase | butyryl-CoA + O2 -> crotonyl-CoA + H2O2 | system | 1.3.3.6 | ACOX3 or ACOX1 | -

Genes: ACOX3, ACOX1, EHHADH, HSD17B4, ACAA1, MYO5B, HADHA, ECHS1, HSD17B10, HADH, HADHB, ACAA2

Subsystem: Beta oxidation of even-chain fatty acids (peroxisomal)